One subsystem of KBase model GCF_000014585.1, a genome-scale metabolic model of Synechococcus sp. CC9311: 7 reactions and 5 genes.
The model file names no subsystems; reactions are grouped by the subsystem or pathway that their identifiers have in BiGG, VMH, KEGG or MetaCyc, so a group may be only a fragment of its pathway.

reaction | equation | compartment | EC | gene rule | PMID
pyridoxine 5'-phosphate synthase | 1-deoxy-D-xylulose5-phosphate + 3-Amino-2-oxopropyl phosphate -> 2 H2O + Phosphate + H+ + Pyridoxine phosphate | cytosol | 2.6.99.2 | SYNC_RS05315 | -
Pyridoxine 5-phosphate:oxygen oxidoreductase (deaminating) | O2 + Pyridoxine phosphate -> Pyridoxal phosphate + H2O2 | cytosol | 1.4.3.5 | SYNC_RS08395 | -
D-erythrose 4-phosphate:NAD+ oxidoreductase | H2O + NAD + D-Erythrose4-phosphate -> NADH + 2 H+ + 4-Phosphoerythronate | cytosol | 1.2.1.72 | SYNC_RS04105 | -
Pyridoxamine-5'-phosphate:oxygen oxidoreductase (deaminating) | H2O + O2 + Pyridoxamine phosphate -> NH3 + Pyridoxal phosphate + H2O2 | cytosol | 1.4.3.5 | SYNC_RS08395 | -
NAD-dependent threonine 4-phosphate dehydrogenase | NAD + 4-(Phosphonooxy)-threonine <-> NADH + H+ + 2-Amino-3-oxo-4-phosphonooxybutyrate | cytosol | 1.1.1.262 | SYNC_RS00180 | -
O-Phospho-4-hydroxy-L-threonine phospho-lyase (adding water) | H2O + 4-(Phosphonooxy)-threonine -> Phosphate + 4-Hydroxy-L-threonine | cytosol | 4.2.3.1 | SYNC_RS13485 | -
Pyridoxal 5-phosphate synthase | L-Glutamine + Glyceraldehyde3-phosphate + D-Ribulose5-phosphate -> 3 H2O + Phosphate + Pyridoxal phosphate + L-Glutamate + H+ | cytosol | - | - | -

Genes: SYNC_RS05315, SYNC_RS04105, SYNC_RS08395, SYNC_RS00180, SYNC_RS13485

Subsystem: Vitamin B6 metabolism